# Biosynthesis of cofactors - Candidatus Njordibacter sp. Uisw_002 (part 1 of 2)
KEGG pathway njo01240
Organism: Candidatus Njordibacter sp. Uisw_002 (Prokaryotes > Bacteria > other Gammaproteobacteria > Njordibacter)
The steps and any description are KEGG's general ones. This genome's genes are matched to them by orthology.
Only part of this genome's gene assignments is listed here.
Class: Pathway map

Heme biosynthesis, plants and bacteria, glutamate => heme (module M00121, complete in this genome)
1) L-Glutamate => L-Glutamyl-tRNA(Glu). tRNA(Glu) + L-Glutamate + ATP <=> L-Glutamyl-tRNA(Glu) + Diphosphate + AMP (R05578, EC 6.1.1.17). Catalysed by glutamyl-tRNA synthetase: gltX (ABXT42_07700).
2) L-Glutamyl-tRNA(Glu) => (S)-4-Amino-5-oxopentanoate. L-Glutamyl-tRNA(Glu) + NADPH + H+ <=> (S)-4-Amino-5-oxopentanoate + tRNA(Glu) + NADP+ (R04109, EC 1.2.1.70). Catalysed by glutamyl-tRNA reductase: hemA (ABXT42_02545).
3) (S)-4-Amino-5-oxopentanoate => 5-Aminolevulinate. 5-Aminolevulinate <=> (S)-4-Amino-5-oxopentanoate (R02272, EC 5.4.3.8). Catalysed by glutamate-1-semialdehyde 2,1-aminomutase: hemL (ABXT42_01475).
4) 5-Aminolevulinate => Porphobilinogen. 2 5-Aminolevulinate <=> Porphobilinogen + 2 H2O (R00036, EC 4.2.1.24). Catalysed by porphobilinogen synthase: hemB (ABXT42_11465).
5) Porphobilinogen => Hydroxymethylbilane. 4 Porphobilinogen + H2O <=> Hydroxymethylbilane + 4 Ammonia (R00084, EC 2.5.1.61). Catalysed by hydroxymethylbilane synthase: hemC (ABXT42_00530).
6) Hydroxymethylbilane => Uroporphyrinogen III. Hydroxymethylbilane <=> Uroporphyrinogen III + H2O (R03165, EC 4.2.1.75). Catalysed by uroporphyrinogen-III synthase: ABXT42_00535.
7) Uroporphyrinogen III => Coproporphyrinogen III. Uroporphyrinogen III <=> Coproporphyrinogen III + 4 CO2 (R03197, EC 4.1.1.37). Catalysed by uroporphyrinogen decarboxylase: hemE (ABXT42_00480).
8) Coproporphyrinogen III => Protoporphyrinogen IX. Coproporphyrinogen III + Oxygen <=> Protoporphyrinogen IX + 2 CO2 + 2 H2O (R03220, EC 1.3.3.3). Catalysed by coproporphyrinogen III oxidase: hemF (ABXT42_00080).
9) Protoporphyrinogen IX => Protoporphyrin. Protoporphyrinogen IX + 3 Oxygen <=> Protoporphyrin + 3 Hydrogen peroxide (R03222, EC 1.3.3.4). Catalysed by protoporphyrinogen/coproporphyrinogen III oxidase: hemG (ABXT42_10405).
10) Protoporphyrin => Heme. Protoporphyrin + Fe2+ <=> Heme + 2 H+ (R00310, EC 4.98.1.1). Catalysed by protoporphyrin/coproporphyrin ferrochelatase: hemH (ABXT42_06890).

Cobalamin biosynthesis, cobyrinate a,c-diamide => cobalamin (module M00122, complete in this genome)
1) Cob(II)yrinate a,c diamide => Adenosyl cobyrinate a,c diamide. 2 ATP + 2 Cob(II)yrinate a,c diamide + [Reduced NADPH---hemoprotein reductase] <=> 2 Triphosphate + 2 Adenosyl cobyrinate a,c diamide + [Oxidized NADPH---hemoprotein reductase] (R12184, EC 2.5.1.17). Catalysed by cob(I)alamin adenosyltransferase: cobO (ABXT42_09790), cobO (ABXT42_11150).
2) Adenosyl cobyrinate a,c diamide => Adenosyl cobyrinate hexaamide. Adenosyl cobyrinate a,c diamide + 4 L-Glutamine + 4 ATP + 4 H2O <=> Adenosyl cobyrinate hexaamide + 4 L-Glutamate + 4 Orthophosphate + 4 ADP (R05225, EC 6.3.5.10). Catalysed by adenosylcobyric acid synthase: ABXT42_11225.
3) Adenosyl cobyrinate hexaamide => Adenosyl cobinamide. ATP + Adenosyl cobyrinate hexaamide + (R)-1-Aminopropan-2-ol <=> ADP + Orthophosphate + Adenosyl cobinamide (R07302, EC 6.3.1.10). Catalysed by adenosylcobinamide-phosphate synthase: cbiB (ABXT42_11230).
4) Adenosyl cobinamide => Adenosyl cobinamide phosphate. Adenosyl cobinamide + ATP <=> Adenosyl cobinamide phosphate + ADP (R05221, EC 2.7.1.156). Catalysed by adenosylcobinamide kinase / adenosylcobinamide-phosphate guanylyltransferase: cobU (ABXT42_09785). Alternatively: Adenosyl cobinamide + GTP <=> Adenosyl cobinamide phosphate + GDP (R06558, EC 2.7.1.156). Catalysed by adenosylcobinamide kinase / adenosylcobinamide-phosphate guanylyltransferase: cobU.
* Alternative to steps 3-4: Adenosyl cobyrinate hexaamide => Adenosyl cobinamide phosphate. Adenosyl cobyrinate hexaamide + D-1-Aminopropan-2-ol O-phosphate + ATP <=> Adenosyl cobinamide phosphate + ADP + Orthophosphate (R06529, EC 6.3.1.10). Catalysed by adenosylcobinamide-phosphate synthase: cbiB.
5) Adenosyl cobinamide phosphate => Adenosine-GDP-cobinamide. Adenosyl cobinamide phosphate + GTP <=> Adenosine-GDP-cobinamide + Diphosphate (R05222, EC 2.7.7.62). Catalysed by adenosylcobinamide kinase / adenosylcobinamide-phosphate guanylyltransferase: cobU.
6) New starting compound: Dimethylbenzimidazole => N1-(5-Phospho-alpha-D-ribosyl)-5,6-dimethylbenzimidazole. Nicotinate D-ribonucleotide + Dimethylbenzimidazole <=> Nicotinate + N1-(5-Phospho-alpha-D-ribosyl)-5,6-dimethylbenzimidazole + H+ (R04148, EC 2.4.2.21). Catalysed by nicotinate-nucleotide--dimethylbenzimidazole phosphoribosyltransferase: cobT (ABXT42_09780).
7) N1-(5-Phospho-alpha-D-ribosyl)-5,6-dimethylbenzimidazole => alpha-Ribazole. N1-(5-Phospho-alpha-D-ribosyl)-5,6-dimethylbenzimidazole + H2O <=> alpha-Ribazole + Orthophosphate (R04594, EC 3.1.3.73). Catalysed by alpha-ribazole phosphatase: ABXT42_09775.
8) Adenosine-GDP-cobinamide + alpha-Ribazole => Cobamide coenzyme. Cobamide coenzyme + GMP <=> Adenosine-GDP-cobinamide + alpha-Ribazole (R05223, EC 2.7.8.26). Catalysed by adenosylcobinamide-GDP ribazoletransferase: cobS (ABXT42_09770).

Ubiquinone biosynthesis, prokaryotes, chorismate (+ polyprenyl-PP) => ubiquinol (module M00117, complete in this genome)
1) Chorismate <=> 4-Hydroxybenzoate. 4-Hydroxybenzoate + Pyruvate <=> Chorismate (R01302, EC 4.1.3.40). Catalysed by chorismate lyase: ABXT42_00260.
2) 4-Hydroxybenzoate + all-trans-Polyprenyl diphosphate => 4-Hydroxy-3-polyprenylbenzoate. all-trans-Polyprenyl diphosphate + 4-Hydroxybenzoate <=> 4-Hydroxy-3-polyprenylbenzoate + Diphosphate (R05000, EC 2.5.1.39). Catalysed by 4-hydroxybenzoate polyprenyltransferase: ubiA (ABXT42_00250).
3) 4-Hydroxy-3-polyprenylbenzoate => 2-Polyprenylphenol. 2-Polyprenylphenol + CO2 <=> 4-Hydroxy-3-polyprenylbenzoate (R04985, EC 4.1.1.98). Catalysed by 4-hydroxy-3-polyprenylbenzoate decarboxylase: ubiD (ABXT42_00555); flavin prenyltransferase: ABXT42_08770.
4) 2-Polyprenylphenol => 2-Polyprenyl-6-hydroxyphenol. 2-Polyprenylphenol + NADPH + H+ + Oxygen <=> 2-Polyprenyl-6-hydroxyphenol + NADP+ + H2O (R08768, EC 1.14.13.240). Catalysed by 2-polyprenylphenol 6-hydroxylase: ABXT42_10515.
5) 2-Polyprenyl-6-hydroxyphenol => 2-Polyprenyl-6-methoxyphenol. 2-Polyprenyl-6-hydroxyphenol + S-Adenosyl-L-methionine <=> 2-Polyprenyl-6-methoxyphenol + S-Adenosyl-L-homocysteine (R08769, EC 2.1.1.222). Catalysed by 2-polyprenyl-6-hydroxyphenyl methylase / 3-demethylubiquinone-9 3-methyltransferase: ubiG (ABXT42_04420).
6) 2-Polyprenyl-6-methoxyphenol => 2-Methoxy-6-all-trans-polyprenyl-1,4-benzoquinol. Reaction R12658.
7) 2-Methoxy-6-all-trans-polyprenyl-1,4-benzoquinol => 5-Methoxy-2-methyl-3-(all-trans-polyprenyl)benzene-1,4-diol. S-Adenosyl-L-methionine + 2-Methoxy-6-all-trans-polyprenyl-1,4-benzoquinol <=> S-Adenosyl-L-homocysteine + 5-Methoxy-2-methyl-3-(all-trans-polyprenyl)benzene-1,4-diol (R09737, EC 2.1.1.201). Catalysed by demethylmenaquinone methyltransferase / 2-methoxy-6-polyprenyl-1,4-benzoquinol methylase: ubiE (ABXT42_00185).
8) 5-Methoxy-2-methyl-3-(all-trans-polyprenyl)benzene-1,4-diol => 3-Demethylubiquinol. 5-Methoxy-2-methyl-3-(all-trans-polyprenyl)benzene-1,4-diol + Reduced acceptor + Oxygen <=> 3-Demethylubiquinol + Acceptor + H2O (R12067, EC 1.14.99.60). Catalysed by 3-demethoxyubiquinol 3-hydroxylase: ABXT42_05725.
9) 3-Demethylubiquinol => Ubiquinol. S-Adenosyl-L-methionine + 3-Demethylubiquinol <=> S-Adenosyl-L-homocysteine + Ubiquinol (R12657, EC 2.1.1.64). Catalysed by 2-polyprenyl-6-hydroxyphenyl methylase / 3-demethylubiquinone-9 3-methyltransferase: ubiG.

Siroheme biosynthesis, glutamyl-tRNA => siroheme (module M00846, complete in this genome)
1) L-Glutamyl-tRNA(Glu) => (S)-4-Amino-5-oxopentanoate. Reaction R04109 (hemA), as in step 2 of module M00121.
2) (S)-4-Amino-5-oxopentanoate => 5-Aminolevulinate. Reaction R02272 (hemL), as in step 3 of module M00121.
3) 5-Aminolevulinate => Porphobilinogen. Reaction R00036 (hemB), as in step 4 of module M00121.
4) Porphobilinogen => Hydroxymethylbilane. Reaction R00084 (hemC), as in step 5 of module M00121.
5) Hydroxymethylbilane => Uroporphyrinogen III. Reaction R03165 (ABXT42_00535), as in step 6 of module M00121.
6) Uroporphyrinogen III => Precorrin 2. 2 S-Adenosyl-L-methionine + Uroporphyrinogen III <=> 2 S-Adenosyl-L-homocysteine + Precorrin 2 (R03194, EC 2.1.1.107). Catalysed by uroporphyrin-III C-methyltransferase / precorrin-2 dehydrogenase / sirohydrochlorin ferrochelatase: cysG (ABXT42_11240); uroporphyrin-III C-methyltransferase: ABXT42_00540.
7) Precorrin 2 => Sirohydrochlorin. Precorrin 2 + NAD+ <=> Sirohydrochlorin + NADH + H+ (R03947, EC 1.3.1.76). Catalysed by uroporphyrin-III C-methyltransferase / precorrin-2 dehydrogenase / sirohydrochlorin ferrochelatase: cysG.
8) Sirohydrochlorin => Siroheme. Siroheme + 2 H+ <=> Fe2+ + Sirohydrochlorin (R02864, EC 4.99.1.4). Catalysed by uroporphyrin-III C-methyltransferase / precorrin-2 dehydrogenase / sirohydrochlorin ferrochelatase: cysG.

Pyrimidine ribonucleotide biosynthesis, UMP => UDP/UTP,CDP/CTP (module M00052, complete in this genome)
1) UMP <=> UDP. ATP + UMP <=> ADP + UDP (R00158, EC 2.7.4.22). Catalysed by uridylate kinase: pyrH (ABXT42_01735).
2) UDP <=> UTP. ATP + UDP <=> ADP + UTP (R00156, EC 2.7.4.6). Catalysed by nucleoside-diphosphate kinase: ndk (ABXT42_10130).
3) UTP => CTP. ATP + UTP + Ammonia <=> ADP + Orthophosphate + CTP (R00571, EC 6.3.4.2). Catalysed by CTP synthase: ABXT42_01810. Alternatively: ATP + UTP + L-Glutamine + H2O <=> ADP + Orthophosphate + CTP + L-Glutamate (R00573, EC 6.3.4.2). Catalysed by CTP synthase: ABXT42_01810.
4) CTP <=> CDP. ATP + CDP <=> ADP + CTP (R00570, EC 2.7.4.6). Catalysed by nucleoside-diphosphate kinase: ndk.

NAD biosynthesis, aspartate => quinolinate => NAD (module M00115, complete in this genome)
1) L-Aspartate => Iminoaspartate. L-Aspartate + Oxygen <=> Iminoaspartate + Hydrogen peroxide (R00481, EC 1.4.3.16). Catalysed by L-aspartate oxidase: nadB (ABXT42_09700).
2) Iminoaspartate => Quinolinate. Quinolinate + 2 H2O + Orthophosphate <=> Iminoaspartate + Glycerone phosphate (R04292, EC 2.5.1.72). Catalysed by quinolinate synthase: nadA (ABXT42_04900).
3) Quinolinate => Nicotinate D-ribonucleotide. Nicotinate D-ribonucleotide + Diphosphate + CO2 <=> Quinolinate + 5-Phospho-alpha-D-ribose 1-diphosphate (R03348, EC 2.4.2.19). Catalysed by nicotinate-nucleotide pyrophosphorylase (carboxylating): nadC (ABXT42_03930).
4) Nicotinate D-ribonucleotide => Deamino-NAD+. ATP + Nicotinate D-ribonucleotide <=> Diphosphate + Deamino-NAD+ (R03005, EC 2.7.7.18). Catalysed by nicotinate-nucleotide adenylyltransferase: nadD (ABXT42_08760).
5) Deamino-NAD+ => NAD+. ATP + Deamino-NAD+ + Ammonia <=> AMP + Diphosphate + NAD+ (R00189, EC 6.3.1.5). Catalysed by NAD+ synthase: nadE (ABXT42_02055).

Coenzyme A biosynthesis, pantothenate => CoA (module M00120, complete in this genome)
1) Pantothenate => D-4'-Phosphopantothenate. ATP + Pantothenate <=> ADP + D-4'-Phosphopantothenate (R03018, EC 2.7.1.33). Catalysed by type III pantothenate kinase: ABXT42_10090.
2) D-4'-Phosphopantothenate => (R)-4'-Phosphopantothenoyl-L-cysteine. CTP + D-4'-Phosphopantothenate + L-Cysteine <=> CMP + Diphosphate + (R)-4'-Phosphopantothenoyl-L-cysteine (R04231, EC 6.3.2.5). Catalysed by phosphopantothenoylcysteine decarboxylase / phosphopantothenate---cysteine ligase: coaBC (ABXT42_00355).
3) (R)-4'-Phosphopantothenoyl-L-cysteine => Pantetheine 4'-phosphate. (R)-4'-Phosphopantothenoyl-L-cysteine <=> Pantetheine 4'-phosphate + CO2 (R03269, EC 4.1.1.36). Catalysed by phosphopantothenoylcysteine decarboxylase / phosphopantothenate---cysteine ligase: coaBC.
4) Pantetheine 4'-phosphate => Dephospho-CoA. ATP + Pantetheine 4'-phosphate <=> Diphosphate + Dephospho-CoA (R03035, EC 2.7.7.3). Catalysed by pantetheine-phosphate adenylyltransferase: coaD (ABXT42_00375).
5) Dephospho-CoA => CoA. ATP + Dephospho-CoA <=> ADP + CoA (R00130, EC 2.7.1.24). Catalysed by dephospho-CoA kinase: coaE (ABXT42_04495).

Biotin biosynthesis, pimeloyl-ACP/CoA => biotin (module M00123, complete in this genome)
1) Pimeloyl-[acyl-carrier protein] => 8-Amino-7-oxononanoate. Pimeloyl-[acyl-carrier protein] + L-Alanine <=> 8-Amino-7-oxononanoate + Acyl-carrier protein + CO2 (R10124, EC 2.3.1.47). Catalysed by 8-amino-7-oxononanoate synthase: bioF (ABXT42_01900).
2) New starting compound: Pimeloyl-CoA => 8-Amino-7-oxononanoate. Pimeloyl-CoA + L-Alanine <=> 8-Amino-7-oxononanoate + CoA + CO2 (R03210, EC 2.3.1.47). Catalysed by 8-amino-7-oxononanoate synthase: bioF.
3) 8-Amino-7-oxononanoate => 7,8-Diaminononanoate. S-Adenosyl-L-methionine + 8-Amino-7-oxononanoate <=> S-Adenosyl-4-methylthio-2-oxobutanoate + 7,8-Diaminononanoate (R03231, EC 2.6.1.62). Catalysed by adenosylmethionine---8-amino-7-oxononanoate aminotransferase: bioA (ABXT42_09450).
4) 7,8-Diaminononanoate => Dethiobiotin. ATP + 7,8-Diaminononanoate + CO2 <=> ADP + Orthophosphate + Dethiobiotin (R03182, EC 6.3.3.3). Catalysed by dethiobiotin synthetase: bioD (ABXT42_01915).
5) Dethiobiotin => Biotin. Dethiobiotin + Sulfur donor + 2 S-Adenosyl-L-methionine + 2 e- + 2 H+ <=> Biotin + 2 L-Methionine + 2 5'-Deoxyadenosine (R01078, EC 2.8.1.6). Catalysed by biotin synthase: bioB (ABXT42_01895).

Molybdenum cofactor biosynthesis, GTP => molybdenum cofactor (module M00880, complete in this genome)
1) GTP => (8S)-3',8-Cyclo-7,8-dihydroguanosine 5'-triphosphate. GTP + S-Adenosyl-L-methionine + Reduced acceptor <=> (8S)-3',8-Cyclo-7,8-dihydroguanosine 5'-triphosphate + 5'-Deoxyadenosine + L-Methionine + Acceptor (R09394, EC 4.1.99.22). Catalysed by GTP 3',8-cyclase: moaA (ABXT42_01940).
2) (8S)-3',8-Cyclo-7,8-dihydroguanosine 5'-triphosphate => Precursor Z. (8S)-3',8-Cyclo-7,8-dihydroguanosine 5'-triphosphate + H2O <=> Precursor Z + Diphosphate (R11372, EC 4.6.1.17). Catalysed by cyclic pyranopterin monophosphate synthase: moaC (ABXT42_01950).
3) Precursor Z => Molybdopterin. Precursor Z + 2 Thiocarboxy-[sulfur-carrier protein] <=> Molybdopterin + 2 Sulfur-carrier protein (R09395, EC 2.8.1.12). Catalysed by molybdopterin synthase catalytic subunit: ABXT42_05955.
4) Molybdopterin => Adenylated molybdopterin. ATP + Molybdopterin <=> Diphosphate + Adenylated molybdopterin (R09726, EC 2.7.7.75). Catalysed by molybdopterin adenylyltransferase: moaB (ABXT42_07065).
5) Adenylated molybdopterin => Molybdoenzyme molybdenum cofactor. Adenylated molybdopterin + Molybdate <=> Molybdoenzyme molybdenum cofactor + AMP + H2O (R09735, EC 2.10.1.1). Catalysed by molybdopterin molybdotransferase: glp (ABXT42_07060), ABXT42_08005.

Adenine ribonucleotide biosynthesis, IMP => ADP,ATP (module M00049, complete in this genome)
1) IMP => N6-(1,2-Dicarboxyethyl)-AMP. GTP + IMP + L-Aspartate <=> GDP + Orthophosphate + N6-(1,2-Dicarboxyethyl)-AMP (R01135, EC 6.3.4.4). Catalysed by adenylosuccinate synthase: ABXT42_09515.
2) N6-(1,2-Dicarboxyethyl)-AMP => AMP. N6-(1,2-Dicarboxyethyl)-AMP <=> Fumarate + AMP (R01083, EC 4.3.2.2). Catalysed by adenylosuccinate lyase: purB (ABXT42_05940).
3) AMP => ADP. ATP + AMP <=> 2 ADP (R00127, EC 2.7.4.3). Catalysed by adenylate kinase: adk (ABXT42_10325).
4) ADP => ATP. ATP + NDP <=> ADP + Nucleoside triphosphate (R00331, EC 2.7.4.6). Catalysed by nucleoside-diphosphate kinase: ndk.

C1-unit interconversion, prokaryotes (module M00140, complete in this genome)
1) Tetrahydrofolate => 5,10-Methylenetetrahydrofolate. 5,10-Methylenetetrahydrofolate + Glycine + H2O <=> Tetrahydrofolate + L-Serine (R00945, EC 2.1.2.1). Catalysed by glycine hydroxymethyltransferase: glyA (ABXT42_06565).
2) 5,10-Methylenetetrahydrofolate <=> 5,10-Methenyltetrahydrofolate. 5,10-Methylenetetrahydrofolate + NADP+ <=> 5,10-Methenyltetrahydrofolate + NADPH (R01220, EC 1.5.1.5). Catalysed by methylenetetrahydrofolate dehydrogenase (NADP+) / methenyltetrahydrofolate cyclohydrolase: folD (ABXT42_06555).
3) 5,10-Methenyltetrahydrofolate <=> 10-Formyltetrahydrofolate. 5,10-Methenyltetrahydrofolate + H2O <=> 10-Formyltetrahydrofolate + H+ (R01655, EC 3.5.4.9). Catalysed by methylenetetrahydrofolate dehydrogenase (NADP+) / methenyltetrahydrofolate cyclohydrolase: folD.
4) 10-Formyltetrahydrofolate => Tetrahydrofolate. Tetrahydrofolate + Formate + ATP <=> ADP + Orthophosphate + 10-Formyltetrahydrofolate (R00943, EC 6.3.4.3). Catalysed by formate--tetrahydrofolate ligase: ABXT42_07755.

Lipoic acid biosynthesis, plants and bacteria, octanoyl-ACP => dihydrolipoyl-E2/H (module M00881, complete in this genome)
1) Octanoyl-[acp] => [Lipoyl-carrier protein E2]-N6-octanoyl-L-lysine. Octanoyl-[acp] + Lipoyl-carrier protein E2 <=> [Lipoyl-carrier protein E2]-N6-octanoyl-L-lysine + Acyl-carrier protein (R12427, EC 2.3.1.181). Catalysed by lipoyl(octanoyl) transferase: lipB (ABXT42_08675).
2) [Lipoyl-carrier protein E2]-N6-octanoyl-L-lysine => Enzyme N6-(dihydrolipoyl)lysine. [Lipoyl-carrier protein E2]-N6-octanoyl-L-lysine + [Fe-S] cluster scaffold protein carrying a [4Fe-4S]2+ cluster + 2 S-Adenosyl-L-methionine + 2 Reduced [2Fe-2S] ferredoxin + 8 H+ <=> Enzyme N6-(dihydrolipoyl)lysine + [Fe-S] cluster scaffold protein + 2 Hydrogen sulfide + 4 Fe2+ + 2 L-Methionine + 2 5'-Deoxyadenosine + 2 Oxidized [2Fe-2S] ferredoxin (R12423, EC 2.8.1.8). Catalysed by lipoyl synthase: lipA (ABXT42_08670).
3) From the substrate of step 1: Octanoyl-[acp] => [Glycine cleavage system H]-N6-octanoyl-L-lysine. Octanoyl-[acp] + Glycine cleavage system H <=> [Glycine cleavage system H]-N6-octanoyl-L-lysine + Acyl-carrier protein (R12428, EC 2.3.1.181). Catalysed by lipoyl(octanoyl) transferase: lipB.
4) [Glycine cleavage system H]-N6-octanoyl-L-lysine => Dihydrolipoylprotein. [Glycine cleavage system H]-N6-octanoyl-L-lysine + [Fe-S] cluster scaffold protein carrying a [4Fe-4S]2+ cluster + 2 S-Adenosyl-L-methionine + 2 Reduced [2Fe-2S] ferredoxin + 8 H+ <=> Dihydrolipoylprotein + [Fe-S] cluster scaffold protein + 2 Hydrogen sulfide + 4 Fe2+ + 2 L-Methionine + 2 5'-Deoxyadenosine + 2 Oxidized [2Fe-2S] ferredoxin (R12424, EC 2.8.1.8). Catalysed by lipoyl synthase: lipA.

Glutathione biosynthesis, glutamate => glutathione (module M00118, complete in this genome)
1) L-Glutamate => gamma-L-Glutamyl-L-cysteine. ATP + L-Glutamate + L-Cysteine <=> ADP + Orthophosphate + gamma-L-Glutamyl-L-cysteine (R00894, EC 6.3.2.2). Catalysed by glutamate---cysteine ligase: gshA (ABXT42_11420).
2) gamma-L-Glutamyl-L-cysteine => Glutathione. ATP + gamma-L-Glutamyl-L-cysteine + Glycine <=> ADP + Orthophosphate + Glutathione (R00497, EC 6.3.2.3). Catalysed by glutathione synthase: gshB (ABXT42_01380).

Cobalamin biosynthesis, anaerobic, uroporphyrinogen III => sirohydrochlorin => cobyrinate a,c-diamide (module M00924, partly present)
1) Uroporphyrinogen III => Precorrin 2. Reaction R03194 (cysG, ABXT42_00540), as in step 6 of module M00846.
2) Precorrin 2 => Sirohydrochlorin. Reaction R03947 (cysG), as in step 7 of module M00846.
3) Sirohydrochlorin => Cobalt-sirohydrochlorin. Sirohydrochlorin + Cobalt ion <=> Cobalt-sirohydrochlorin + 2 H+ (R05807, EC 4.99.1.3). Catalysed by sirohydrochlorin cobaltochelatase: ABXT42_02895.
4) Cobalt-sirohydrochlorin => Cobalt-factor III. Cobalt-sirohydrochlorin + S-Adenosyl-L-methionine <=> Cobalt-factor III + S-Adenosyl-L-homocysteine (R05808, EC 2.1.1.151). Catalysed by precorrin-2/cobalt-factor-2 C20-methyltransferase: cobI (ABXT42_11180).
5) Cobalt-factor III => Cobalt-precorrin 4. Reaction R11580.
6) Cobalt-precorrin 4 => Cobalt-precorrin 5A. Cobalt-precorrin 4 + S-Adenosyl-L-methionine <=> Cobalt-precorrin 5A + S-Adenosyl-L-homocysteine (R05810, EC 2.1.1.271). Catalysed by precorrin-4/cobalt-precorrin-4 C11-methyltransferase: cobM (ABXT42_11195).
7) Cobalt-precorrin 5A => Cobalt-precorrin 5B. Cobalt-precorrin 5A + H2O <=> Cobalt-precorrin 5B + Acetaldehyde (R07772, EC 3.7.1.12). Catalysed by cobalt-precorrin 5A hydrolase: ABXT42_11185.
8) Cobalt-precorrin 5B => Cobalt-precorrin 6. Cobalt-precorrin 5B + S-Adenosyl-L-methionine <=> Cobalt-precorrin 6 + S-Adenosyl-L-homocysteine (R07773, EC 2.1.1.195). Catalysed by cobalt-precorrin-5B (C1)-methyltransferase: ABXT42_11160.
9) Cobalt-precorrin 6 => Cobalt-dihydro-precorrin 6. Cobalt-precorrin 6 + NADH + H+ <=> Cobalt-dihydro-precorrin 6 + NAD+ (R05812, EC 1.3.1.106). Catalysed by precorrin-6A/cobalt-precorrin-6A reductase: ABXT42_11165.
10) Cobalt-dihydro-precorrin 6 => Cobalt-precorrin 7. Cobalt-dihydro-precorrin 6 + S-Adenosyl-L-methionine <=> Cobalt-precorrin 7 + S-Adenosyl-L-homocysteine + CO2 (R07774, EC 2.1.1.196). Catalysed by precorrin-6B C5,15-methyltransferase / cobalt-precorrin-6B C5,C15-methyltransferase: cbiE (ABXT42_11175).
11) Cobalt-precorrin 7 => Cobalt-precorrin 8. Cobalt-precorrin 7 + S-Adenosyl-L-methionine <=> Cobalt-precorrin 8 + S-Adenosyl-L-homocysteine (R07775, EC 2.1.1.289). Catalysed by precorrin-6B C5,15-methyltransferase / cobalt-precorrin-6B C5,C15-methyltransferase: cbiE.
12) Cobalt-precorrin 8 <=> Cobyrinate (R05814, EC 5.4.99.60). Catalysed by precorrin-8X/cobalt-precorrin-8 methylmutase: ABXT42_11170.
13) Cobyrinate => Cob(II)yrinate a,c diamide. Cobyrinate + 2 L-Glutamine + 2 ATP + 2 H2O <=> Cob(II)yrinate a,c diamide + 2 L-Glutamate + 2 ADP + 2 Orthophosphate (R05815, EC 6.3.5.11). Catalysed by cobyrinic acid a,c-diamide synthase: ABXT42_11155.

Riboflavin biosynthesis, plants and bacteria, GTP => riboflavin/FMN/FAD (module M00125, partly present)
1) GTP => 2,5-Diamino-6-(5-phospho-D-ribosylamino)pyrimidin-4(3H)-one. GTP + 4 H2O <=> Formate + 2,5-Diamino-6-(5-phospho-D-ribosylamino)pyrimidin-4(3H)-one + 2 Orthophosphate (R00425, EC 3.5.4.25). Catalysed by GTP cyclohydrolase II: ribA (ABXT42_01290); 3,4-dihydroxy 2-butanone 4-phosphate synthase / GTP cyclohydrolase II: ribBA (ABXT42_11400).
